Pathway: Vitamin B6 metabolism - Streptococcus pyogenes MGAS1882 (serotype M59)
KEGG pathway stx00750
Organism: Streptococcus pyogenes MGAS1882 (serotype M59) (Prokaryotes > Bacteria > Bacilli > Streptococcus)
Genes are placed on KEGG's reference pathway by orthology. The organism may not use every step.
Only part of this genome's gene assignments is listed here.
Class: Metabolism > Metabolism of cofactors and vitamins

[Reactions]
- Pyridoxal => Pyridoxal phosphate. ATP + Pyridoxal <=> ADP + Pyridoxal phosphate (R00174, EC 2.7.1.35). Catalysed by pyridoxine kinase: pdxK (MGAS1882_0915), thiD (MGAS1882_1521).
- Pyridoxine => Pyridoxine phosphate. ATP + Pyridoxine <=> ADP + Pyridoxine phosphate (R01909, EC 2.7.1.35). Catalysed by pyridoxine kinase: pdxK, thiD.
- Pyridoxamine => Pyridoxamine phosphate. ATP + Pyridoxamine <=> ADP + Pyridoxamine phosphate (R02493, EC 2.7.1.35). Catalysed by pyridoxine kinase: pdxK, thiD.
